One subsystem of Path2Models BMID000000140703, a genome-scale metabolic model of Rhodopseudomonas palustris (strain HaA2): 5 reactions and 9 genes.
The model assigns no subsystems; reactions are grouped by the KEGG pathway of their KEGG reaction, so a group may be only a fragment of its pathway. Arrows are two-way because the pipeline did not curate directions.

1. D-Ribulose-5-phosphate 3-epimerase, EC 5.1.3.1
   D-xylulose 5-phosphate(2-) <=> D-ribulose 5-phosphate(2-)  (intracellular)
   Genes: RPB_3689 or MetaCyc_GHF1_3733_MONOMER
   KEGG R01529

2. UTP:alpha-D-glucose-1-phosphate uridylyltransferase, EC 2.7.7.9
   H(+) + diphosphate(3-) + UDP-D-glucose(2-) <=> H(+) + UTP (3-) + alpha-D-glucose 1-phosphate(2-)  (intracellular)
   Genes: RPB_4535 or MetaCyc_GHF1_4594_MONOMER
   KEGG R00289

3. 2,5-dioxopentanoate:NADP+ 5-oxidoreductase, EC 1.2.1.-, 1.2.1.26, 1.2.1.3
   H2O + NADP(+) + 2,5-dioxopentanoate <=> 2 H(+) + 2-oxoglutarate + NADPH  (intracellular)
   Genes: RPB_3249
   KEGG R00264

4. UDP-glucose:NAD+ 6-oxidoreductase, EC 1.1.1.22
   H2O + UDP-D-glucose(2-) + 2 NAD(+) <=> 3 H(+) + 2 NADH(2-) + UDP-alpha-D-glucuronate(3-)  (intracellular)
   Genes: RPB_1585 or MetaCyc_GHF1_1573_MONOMER or MetaCyc_GHF1_1605_MONOMER
   KEGG R00286

5. 2-Dehydro-3-deoxy-D-gluconate:NAD+ 5-oxidoreductase, EC 1.1.1.125, 1.1.1.127
   H(+) + NADH(2-) + 3-deoxy-D-glycero-hexo-2,5-diulosonate <=> 2-dehydro-3-deoxy-D-gluconate + NAD(+)  (intracellular)
   Genes: RPB_0770
   KEGG R01542

Genes: RPB_3689, MetaCyc_GHF1_3733_MONOMER, RPB_4535, MetaCyc_GHF1_4594_MONOMER, RPB_1585, MetaCyc_GHF1_1573_MONOMER, MetaCyc_GHF1_1605_MONOMER, RPB_0770, RPB_3249

Subsystem: Pentose and glucuronate interconversions